KBase model GCF_000230555.1: D-Glutamine and D-glutamate metabolism
Organism: Pelagibacterium halotolerans B2
3 reactions and 2 genes.
The model file names no subsystems; reactions are grouped by the subsystem or pathway that their identifiers have in BiGG, VMH, KEGG or MetaCyc, so a group may be only a fragment of its pathway.

1. UDP-N-acetylmuramate:L-alanine ligase (ADP-forming), EC 6.3.2.8
   ATP + L-Alanine + UDP-MurNAc -> ADP + Phosphate + H+ + UDP-N-acetylmuramoyl-L-alanine  (cytosol)
   Genes: KKY_RS09690
   KEGG R03193

2. UDP-N-acetylmuramoyl-L-alanine:D-glutamate ligase(ADP-forming), EC 6.3.2.9
   ATP + D-Glutamate + UDP-N-acetylmuramoyl-L-alanine -> ADP + Phosphate + H+ + UDP-N-acetylmuramoyl-L-alanyl-D-glutamate  (cytosol)
   Genes: KKY_RS10720
   KEGG R02783

3. glutamate racemase, EC 5.1.1.3
   L-Glutamate -> D-Glutamate  (cytosol)
   KEGG R00260

Genes: KKY_RS09690, KKY_RS10720